Galactose metabolism in Mesorhizobium ciceri biovar biserrulae WSM1271
Subsystem of KBase model GCF_000185905.1, a genome-scale metabolic model of Mesorhizobium ciceri biovar biserrulae WSM1271. It holds 8 reactions and 13 genes.
The model file names no subsystems; reactions are grouped by the subsystem or pathway that their identifiers have in BiGG, VMH, KEGG or MetaCyc, so a group may be only a fragment of its pathway.

- UDP-glucose ⇌ UDP-galactose in the cytosol. UDPglucose 4-epimerase (EC 5.1.3.2), encoded by Mesci_5369 and Mesci_2572 and Mesci_3345 and Mesci_2476 and Mesci_4955 and Mesci_4728 and Mesci_3049 and Mesci_5951. KEGG R00291.
- UDP-galactose ⇌ UDP-D-galacto-1,4-furanose in the cytosol. UDP-D-galactopyranose furanomutase (EC 5.4.99.9), encoded by Mesci_6187. KEGG R00505.
- ATP + 2-Dehydro-3-deoxy-D-galactonate ⇌ ADP + H+ + 2-Dehydro-3-deoxy-D-galactonate 6-phosphate in the cytosol. ATP:2-dehydro-3-deoxy-galactonokinase (EC 2.7.1.178, 2.7.1.58), encoded by Mesci_0733. KEGG R03387.
- 2-Dehydro-3-deoxy-D-galactonate 6-phosphate ⇌ Pyruvate + Glyceraldehyde3-phosphate in the cytosol. 2-dehydro-3-deoxy-D-galactonate-6-phosphate D-glyceraldehyde-3-phosphate-lyase (pyruvate-forming) (EC 4.1.2.21, 4.1.2.55), encoded by Mesci_0732. KEGG R01064.
- H2O + Stachyose → Galactose + Melitose in the cytosol. a-galactosidase (stachyose) (EC 3.2.1.22), encoded by Mesci_2357 and Mesci_2362. KEGG R06152.
- H2O + Melibiose ⇌ D-Glucose + Galactose in the cytosol. melibiose galactohydrolase (EC 3.2.1.22), encoded by Mesci_2357 and Mesci_2362. KEGG R06091.
- H2O + Melitose → Sucrose + Galactose in the cytosol. Raffinose galactohydrolase (EC 3.2.1.22), encoded by Mesci_2357 and Mesci_2362. KEGG R06070.
- H2O + Manninotriose → Galactose + Melibiose in the cytosol. rxn03838 (EC 3.2.1.22), encoded by Mesci_2357 and Mesci_2362. KEGG R06096.